AGORA2 Staphylococcus aureus subsp aureus 21282: Starch and sucrose metabolism
Organism: Staphylococcus aureus subsp aureus 21282
5 reactions and 3 genes.

1. beta-fructofuranosidase, EC 3.2.1.26
   H2O + Sucrose 6-phosphate → D-Fructose + D-Glucose 6-phosphate  (cytosol)
   MetaNetX MNXR82862

2. Alpha-Glucosidase, EC 3.2.1.20
   H2O + Maltose → 2 D-glucose  (cytosol)
   Genes: SA21282_RS11700
   KEGG R00028; MetaNetX MNXR101350

3. maltose-6-phosphate hydrolase, EC 3.2.1.122
   H2O + Maltose 6-phosphate → D-Glucose 6-phosphate + D-glucose  (cytosol)
   MetaNetX MNXR93691

4. maltose O-acetyltransferase, EC 2.3.1.79
   Acetyl-CoA + Maltose ⇌ Acetyl-maltose + CoA  (cytosol)
   Genes: SA21282_RS05260
   MetaNetX MNXR3392

5. trehalose-6-phosphate hydrolase, EC 3.2.1.93
   H2O + alpha,alpha-Trehalose 6-phosphate → D-Glucose 6-phosphate + D-glucose  (cytosol)
   Genes: SA21282_RS08650
   MetaNetX MNXR93690